One subsystem of B_producta (DriesClose/Validation-PaRMMoSaHN), a genome-scale metabolic model of an organism or community that the file does not name: 12 reactions and 8 genes.

1. Acetyl-CoA carbon-dioxide ligase, EC 2.1.3.15
   Acetyl-CoA + carboxybiotin → Malonyl-CoA + BIOT  (cytosol)
   Genes: OCPOBL_03350

2. Malonyl-CoA:[acyl-carrier-protein] S-malonyltransferase, EC 2.3.1.39
   Malonyl-CoA + ACP → CoA + Malonyl-acyl-carrierprotein-  (cytosol)
   Genes: OCPOBL_03320 or OCPOBL_08960 or OCPOBL_15085 or OCPOBL_27065

3. Octanoyl-[acyl-carrier protein]:malonyl-[acyl-carrier-protein] C-acyltransferase (decarboxylating), EC 2.3.1.179, 2.3.1.41
   H+ + Octanoyl-ACP + Malonyl-acyl-carrierprotein- → CO2 + 3-oxodecanoyl-acp + ACP  (cytosol)
   Genes: OCPOBL_03330 or OCPOBL_12785 or OCPOBL_15085 or OCPOBL_27065

4. acetyl-CoA:[acyl-carrier-protein] S-acetyltransferase, EC 2.3.1.38
   Acetyl-CoA + ACP ⇌ CoA + Acetyl-ACP  (cytosol)
   Genes: OCPOBL_06040

5. Acyl-[acyl-carrier-protein]:malonyl-[acyl-carrier-protein] C-acyltransferase (decarboxylating), EC 2.3.1.179, 2.3.1.41
   H+ + Malonyl-acyl-carrierprotein- + Acetyl-ACP → CO2 + Acetoacetyl-ACP + ACP  (cytosol)
   Genes: OCPOBL_03330 or OCPOBL_12785 or OCPOBL_15085 or OCPOBL_27065

6. Tetradecanoyl-[acyl-carrier protein]:malonyl-[acyl-carrier-protein] C-acyltransferase (decarboxylating), EC 2.3.1.179, 2.3.1.41
   H+ + Myristoyl-ACP + Malonyl-acyl-carrierprotein- → CO2 + 3-oxohexadecanoyl-acp + ACP  (cytosol)
   Genes: OCPOBL_03330 or OCPOBL_12785 or OCPOBL_15085 or OCPOBL_27065

7. dodecanoyl-[acyl-carrier-protein]:malonyl-[acyl-carrier-protein] C-acyltransferase (decarboxylating), EC 2.3.1.179, 2.3.1.41
   H+ + Dodecanoyl-ACP + Malonyl-acyl-carrierprotein- → CO2 + 3-oxotetradecanoyl-acp + ACP  (cytosol)
   Genes: OCPOBL_03330 or OCPOBL_12785 or OCPOBL_15085 or OCPOBL_27065

8. butyryl-[acyl-carrier protein]:malonyl-[acyl-carrier-protein] C-acyltransferase (decarboxylating), EC 2.3.1.179, 2.3.1.41
   H+ + Butyryl-ACP + Malonyl-acyl-carrierprotein- → CO2 + 3-Oxohexanoyl-[acp] + ACP  (cytosol)
   Genes: OCPOBL_03330 or OCPOBL_12785 or OCPOBL_15085 or OCPOBL_27065

9. Decanoyl-[acyl-carrier protein]:malonyl-[acyl-carrier-protein] C-acyltransferase (decarboxylating), EC 2.3.1.179, 2.3.1.41
   H+ + Decanoyl-ACP + Malonyl-acyl-carrierprotein- → CO2 + 3-oxododecanoyl-acp + ACP  (cytosol)
   Genes: OCPOBL_03330 or OCPOBL_12785 or OCPOBL_15085 or OCPOBL_27065

10. hexanoyl-[acyl-carrier protein]:malonyl-[acyl-carrier-protein] C-acyltransferase (decarboxylating), EC 2.3.1.179, 2.3.1.41
   H+ + Hexanoyl-ACP + Malonyl-acyl-carrierprotein- → CO2 + 3-oxooctanoyl-acp + ACP  (cytosol)
   Genes: OCPOBL_03330 or OCPOBL_12785 or OCPOBL_15085 or OCPOBL_27065

11. beta-ketoacyl-ACP synthase (2), EC 2.3.1.180
   H+ + Acetyl-CoA + Malonyl-acyl-carrierprotein- → CO2 + CoA + Acetoacetyl-ACP  (cytosol)
   Genes: OCPOBL_12785

12. Acetyl-CoA:carbon-dioxide ligase (ADP-forming), EC 2.1.3.15
   Acetyl-CoA + Carboxybiotin-carboxyl-carrier protein → Malonyl-CoA + Holo-[carboxylase]  (cytosol)
   Genes: OCPOBL_03350

Genes: OCPOBL_03350, OCPOBL_03330, OCPOBL_12785, OCPOBL_15085, OCPOBL_27065, OCPOBL_06040, OCPOBL_03320, OCPOBL_08960

Subsystem: fatty acid biosynthesis initiation I